Arabidopsis (sysbiolux/ISB705MetabolicNetworkModeling): Biosynthesis of unsaturated fatty acids
Organism: Arabidopsis thaliana
25 reactions and 15 genes.
The model file names no subsystems; reactions are grouped by the subsystem or pathway that their identifiers have in BiGG, VMH, KEGG or MetaCyc, so a group may be only a fragment of its pathway.

1. 3-oxoacyl-(acyl-carrier protein) reductase, chloroplast / 3-ketoacyl-acyl carrier protein reductase
   3-Oxostearoyl-CoA + H+_c + NADPH -> 3-Hydroxyoctadecanoyl-CoA + NADP+  (cytosol)
   Genes: AT1G24360 or AT1G63380 or AT3G03980 or AT3G04000 or AT4G13180

2. PAS2 (PASTICCINO 2)
   3-Hydroxyoctadecanoyl-CoA -> (2E)-Octadecenoyl-CoA + H2O_c  (cytosol)
   Genes: PAS2 [AT5G10480]

3. acyl-CoA thioesterase family protein
   H2O_c + Stearoyl-CoA -> CoA_c + Octadecanoic acid  (cytosol)
   Genes: AT1G01710

4. acyl-CoA thioesterase family protein
   Eicosanoyl-CoA + H2O_c -> CoA_c + Icosanoic acid  (cytosol)
   Genes: AT1G01710

5. acyl-CoA thioesterase family protein
   H2O_c + Oleoyl-CoA -> (9Z)-Octadecenoic acid + CoA_c  (cytosol)
   Genes: AT1G01710

6. acyl-CoA thioesterase family protein
   H2O_c + Linoleoyl-CoA -> CoA_c + Linoleate  (cytosol)
   Genes: AT1G01710

7. acyl-CoA thioesterase family protein
   (9Z,12Z,15Z)-Octadecatrienoyl-CoA + H2O_c -> (9Z,12Z,15Z)-Octadecatrienoic acid + CoA_c  (cytosol)
   Genes: AT1G01710

8. acyl-CoA thioesterase family protein
   (5Z,8Z,11Z,14Z,17Z)-Icosapentaenoyl-CoA + H2O_c -> (5Z,8Z,11Z,14Z,17Z)-Icosapentaenoic acid + CoA_c  (cytosol)
   Genes: AT1G01710

9. acyl-CoA thioesterase family protein
   (4Z,7Z,10Z,13Z,16Z,19Z)-Docosahexaenoyl-CoA + H2O_c -> (4Z,7Z,10Z,13Z,16Z,19Z)-Docosahexaenoic acid + CoA_c  (cytosol)
   Genes: AT1G01710

10. acyl-CoA thioesterase family protein
   H2O_c + gamma-Linolenoyl-CoA -> (6Z,9Z,12Z)-Octadecatrienoic acid + CoA_c  (cytosol)
   Genes: AT1G01710

11. acyl-CoA thioesterase family protein
   8,11,14-Eicosatrienoyl-CoA + H2O_c -> (8Z,11Z,14Z)-Icosatrienoic acid + CoA_c  (cytosol)
   Genes: AT1G01710

12. acyl-CoA thioesterase family protein
   Arachidonyl-CoA + H2O_c -> (5Z,8Z,11Z,14Z)-Icosatetraenoic acid + CoA_c  (cytosol)
   Genes: AT1G01710

13. acyl-CoA thioesterase family protein
   Docosanoyl-CoA + H2O_c -> CoA_c + Docosanoic acid  (cytosol)
   Genes: AT4G00520

14. acyl-CoA thioesterase family protein
   H2O_c + Tetracosanoyl-CoA -> CoA_c + Tetracosanoic acid  (cytosol)
   Genes: AT4G00520

15. acyl-CoA thioesterase family protein
   H2O_c + Icosenoyl-CoA -> CoA_c + Icosenoic acid  (cytosol)
   Genes: AT4G00520

16. acyl-CoA thioesterase family protein
   Docosenoyl-CoA + H2O_c -> (13Z)-Docosenoic acid + CoA_c  (cytosol)
   Genes: AT4G00520

17. acyl-CoA thioesterase family protein
   H2O_c + Tetracosenoyl-CoA -> (15Z)-Tetracosenoic acid + CoA_c  (cytosol)
   Genes: AT4G00520

18. acyl-CoA thioesterase family protein
   (7Z,10Z,13Z,16Z,19Z)-Docosapentaenoyl-CoA + H2O_c -> (7Z,10Z,13Z,16Z,19Z)-Docosa-7,10,13,16,19-pentaenoic acid + CoA_c  (cytosol)
   Genes: AT4G00520

19. acyl-CoA thioesterase family protein
   (11Z,14Z)-Icosadienoyl-CoA + H2O_c -> CoA_c + Icosadienoic acid  (cytosol)
   Genes: AT4G00520

20. acyl-CoA thioesterase family protein
   (7Z,10Z,13Z,16Z)-Docosatetraenoyl-CoA + H2O_c -> 7,10,13,16-Docosatetraenoic acid + CoA_c  (cytosol)
   Genes: AT4G00520

21. acyl-CoA thioesterase family protein
   (11Z,14Z,17Z)-Icosatrienoyl-CoA + H2O_c -> CoA_c + Icosatrienoic acid  (cytosol)
   Genes: AT4G00520

22. acyl-CoA thioesterase family protein
   (13Z,16Z)-Docosadi-13,16-enoyl-CoA + H2O_c -> 13,16-Docosadienoic acid + CoA_c  (cytosol)
   Genes: AT4G00520

23. ATTSC13/CER10/ECR/TSC13 (ENOYL-COA REDUCTASE); 3-oxo-5-alpha-steroid 4-dehydrogenase/ fatty acid elongase/ trans-2-enoyl-CoA reductase (NADPH)
   (2E)-Octadecenoyl-CoA + H+_c + NADPH -> NADP+ + Stearoyl-CoA  (cytosol)
   Genes: CER10 [AT3G55360]

24. ACX3 (ACYL-COA OXIDASE 3); acyl-CoA oxidase
   (6Z,9Z,12Z,15Z,18Z,21Z)-Tetracosahexaenoyl-CoA + FAD -> (2E,6Z,9Z,12Z,15Z,18Z,21Z)-Tetracosahepta-2,6,9,12,15,18,21-enoyl-CoA + FADH2  (cytosol)
   Genes: ACX3 [AT1G06290] or ACX6 [AT1G06310] or ACX5 [AT2G35690] or ACX4 [AT3G51840] or ACX1 [AT4G16760] or ACX2 [AT5G65110]

25. ACX3 (ACYL-COA OXIDASE 3); acyl-CoA oxidase
   (6Z,9Z,12Z,15Z,18Z)-Tetracosapentaenoyl-CoA + FAD -> (2E,6Z,9Z,12Z,15Z,18Z)-Tetracosahexa-2,6,9,12,15,18-enoyl-CoA + FADH2  (cytosol)
   Genes: ACX3 [AT1G06290] or ACX6 [AT1G06310] or ACX5 [AT2G35690] or ACX4 [AT3G51840] or ACX1 [AT4G16760] or ACX2 [AT5G65110]

Genes: AT1G01710, AT4G00520, AT1G24360, AT1G63380, AT3G03980, AT3G04000, AT4G13180, PAS2, CER10, ACX3, ACX6, ACX5, ACX4, ACX1, ACX2